1311.983 (emmamglass/PATHGENN): Thiamine metabolism
Organism: Streptococcus agalactiae
8 reactions and 7 genes.
The model file names no subsystems; reactions are grouped by the subsystem or pathway that their identifiers have in BiGG, VMH, KEGG or MetaCyc, so a group may be only a fragment of its pathway.
Identifiers like sag:SAG0840 are KEGG genes, often of other species, which seem to stand in for this genome's matching genes.

reaction | equation | compartment | EC | gene rule | PMID
rxn28046_c: Hydroxymethylpyrimidine Kinase (Phosphorylating) | Toxopyrimidine + ATP <=> ADP + H+ + 4-Amino-5-phosphomethyl-2-methylpyrimidine | cytosol | 2.7.1.49 | sag:SAG0840 | -
rxn28109_c: Hydroxymethylpyrimidine Phosphokinase | 4-Amino-5-phosphomethyl-2-methylpyrimidine + ATP <=> ADP + 4-Amino-2-methyl-5-diphosphomethylpyrimidine | cytosol | 2.7.4.7 | sag:SAG0840 | -
rxn29006_c: Tmp-Ppase | 4-Methyl-5--2-phosphoethyl-thiazole + 4-Amino-2-methyl-5-diphosphomethylpyrimidine + H+ <=> Thiamine phosphate + PPi | cytosol | 2.5.1.3 | sag:SAG0842 | -
rxn33098_c: Rxnqt-4191.D | H2O + Thiamine phosphate => Thiamin + Phosphate + H+ | cytosol | 3.1.3.-, 3.1.3.100, 3.1.3.2 | sagt:GBSCOH1_1623 or psuu:Psuf_007680 | -
rxn32226_c: Thiamine Pyrophosphokinase | ATP + Thiamin <=> AMP + TPP + H+ | cytosol | 2.7.6.2 | sag:SAG1775 | -
rxn31790_c: Thiamin Diphosphate Phosphohydrolase | TPP + H2O <=> Phosphate + H+ + Thiamine phosphate | cytosol | 3.6.1.15 | sagt:GBSCOH1_1623 or psuu:Psuf_007680 | -
rxn32104_c: Thiamin Hydrolase | 4-Methyl-5--2-hydroxyethyl-thiazole + Toxopyrimidine => H2O + Thiamin | cytosol | 3.5.99.2 | sag:SAG0839 | -
rxn31983_c: Hydroxyethylthiazole Kinase | ATP + 4-Methyl-5--2-hydroxyethyl-thiazole <=> ADP + H+ + 4-Methyl-5--2-phosphoethyl-thiazole | cytosol | 2.7.1.50 | sak:SAK_0964 | -

Genes: sag:SAG0842, sag:SAG0840, sagt:GBSCOH1_1623, psuu:Psuf_007680, sag:SAG0839, sak:SAK_0964, sag:SAG1775